gamma-resorcylate degradation I in Serinicoccus marinus
Subsystem of Serinicoccus-marinus (paromita98/RECONSTRUCTION-OF-GENOME-SCALE-METABOLIC-MODEL), a genome-scale metabolic model of Serinicoccus marinus. It holds 3 reactions and 4 genes.

1. 3-oxoadipate:NAD+ oxidoreductase (rxn02141_c0), EC 1.3.1.32
   H+ + NADH + Maleylacetate → NAD + 3-Oxoadipate  (cytosol)
   Genes: NZ_CP043808_1_1169361_1170830 or NZ_CP043808_1_118565_117198 or NZ_CP043808_1_1233613_1234986 or NZ_CP043808_1_1243233_1244681

2. 3-oxoadipate:NADP+ oxidoreductase (rxn02142_c0), EC 1.3.1.32
   H+ + NADPH + Maleylacetate → NADP + 3-Oxoadipate  (cytosol)
   Genes: NZ_CP043808_1_1169361_1170830 or NZ_CP043808_1_118565_117198 or NZ_CP043808_1_1233613_1234986 or NZ_CP043808_1_1243233_1244681

3. maleylacetate reductase (rxn16086_c0), EC 1.3.1.32
   H+ + NADH + 5-Methylmaleylacetate → NAD + 2-Methyl-3-oxoadipate  (cytosol)
   Genes: NZ_CP043808_1_1169361_1170830 or NZ_CP043808_1_118565_117198 or NZ_CP043808_1_1233613_1234986 or NZ_CP043808_1_1243233_1244681

Genes: NZ_CP043808_1_1169361_1170830, NZ_CP043808_1_118565_117198, NZ_CP043808_1_1233613_1234986, NZ_CP043808_1_1243233_1244681